One subsystem of Lactobacillus ruminis S23 (Tjmoutinho/Lactobacillus), a genome-scale metabolic model of Ligilactobacillus ruminis S23: 17 reactions and 13 genes.
The model file names no subsystems; reactions are grouped by the subsystem or pathway that their identifiers have in BiGG, VMH, KEGG or MetaCyc, so a group may be only a fragment of its pathway.

1. gamma-glutamyl-gamma aminobutyric acid dehydrogenase, EC 1.2.1.-
   H2O + NADP + gamma-glutamyl-gamma-butyraldehyde => NADPH + 2 H+ + gamma-Glutamyl-GABA  (cytosol)
   Genes: 1402207_._4_._peg_._314

2. N2-Acetyl-L-ornithine:2-oxoglutarate aminotransferase, EC 2.6.1.11
   2-Oxoglutarate + N-Acetylornithine <=> L-Glutamate + 2-Acetamido-5-oxopentanoate  (cytosol)
   Genes: 1402207_._4_._peg_._2147

3. ATP:L-glutamate 5-phosphotransferase, EC 2.7.2.11
   ATP + L-Glutamate <=> ADP + L-Glutamyl 5-phosphate  (cytosol)
   Genes: 1402207_._4_._peg_._624

4. L-glutamate-5-semialdehyde:NADP+ 5-oxidoreductase (phosphorylating), EC 1.2.1.41
   NADPH + H+ + L-Glutamyl 5-phosphate => NADP + Phosphate + L-Glutamate5-semialdehyde  (cytosol)
   Genes: 1402207_._4_._peg_._623

5. L-glutamate 5-semialdehyde dehydratase (spontaneous)
   L-Glutamate5-semialdehyde => H2O + H+ + 1-Pyrroline-5-carboxylate  (cytosol)

6. L-Proline:NADP+ 5-oxidoreductase, EC 1.5.1.2
   NADP + L-Proline <=> NADPH + 2 H+ + 1-Pyrroline-5-carboxylate  (cytosol)
   Genes: 1402207_._4_._peg_._1182

7. L-Proline:NAD+ 5-oxidoreductase, EC 1.5.1.2
   NAD + L-Proline <=> NADH + 2 H+ + 1-Pyrroline-5-carboxylate  (cytosol)
   Genes: 1402207_._4_._peg_._1182

8. Acetyl-CoA:L-glutamate N-acetyltransferase, EC 2.3.1.1
   Acetyl-CoA + L-Glutamate => CoA + H+ + N-Acetyl-L-glutamate  (cytosol)
   Genes: 1402207_._4_._peg_._2145

9. N2-Acetyl-L-ornithine:L-glutamate N-acetyltransferase, EC 2.3.1.35
   L-Glutamate + N-Acetylornithine <=> Ornithine + N-Acetyl-L-glutamate  (cytosol)
   Genes: 1402207_._4_._peg_._2145

10. L-ornithine carboxy-lyase (putrescine-forming), EC 4.1.1.17
   Ornithine + H+ => CO2 + Putrescine  (cytosol)
   Genes: 1402207_._4_._peg_._2109 or 1402207_._4_._peg_._1699

11. Carbamoyl-phosphate:L-ornithine carbamoyltransferase, EC 2.1.3.3
   Ornithine + Carbamoylphosphate => Phosphate + H+ + Citrulline  (cytosol)
   Genes: 1402207_._4_._peg_._2148

12. ATP:N-acetyl-L-glutamate 5-phosphotransferase, EC 2.7.2.8
   ATP + N-Acetyl-L-glutamate <=> ADP + n-acetylglutamyl-phosphate  (cytosol)
   Genes: 1402207_._4_._peg_._2146 or 1402207_._4_._peg_._2146

13. N-acetyl-L-glutamate-5-semialdehyde:NADP+ 5-oxidoreductase (phosphrylating), EC 1.2.1.38
   NADPH + H+ + n-acetylglutamyl-phosphate => NADP + Phosphate + 2-Acetamido-5-oxopentanoate  (cytosol)
   Genes: 1402207_._4_._peg_._2144

14. 4-Guanidinobutanamide amidohydrolase, EC 3.5.1.4
   H2O + 4-Guanidinobutanamide => NH3 + 4-Guanidinobutanoate  (cytosol)
   Genes: 1402207_._4_._peg_._232

15. carbamoyl-phosphate:N2-acetyl-L-ornithine carbamoyltransferase, EC 2.1.3.9
   Carbamoylphosphate + N-Acetylornithine => Phosphate + H+ + N-Acetyl-L-citrulline  (cytosol)
   Genes: 1402207_._4_._peg_._1165

16. 4-aminobutanal:NAD+ 1-oxidoreductase, EC 1.2.1.-, 1.2.1.19, 1.2.1.3
   H2O + NAD + 4-Aminobutanal => NADH + 2 H+ + GABA  (cytosol)
   Genes: 1402207_._4_._peg_._314

17. rxn05126, EC 1.2.1.-
   H2O + NAD + gamma-glutamyl-gamma-butyraldehyde => NADH + 2 H+ + gamma-Glutamyl-GABA  (cytosol)
   Genes: 1402207_._4_._peg_._314

Subsystem: Arginine and proline metabolism